AGORA2 Paeniclostridium sordellii 8483: Nucleotide interconversion
Organism: Paeniclostridium sordellii 8483
36 reactions and 24 genes.
Reactions are grouped by the subsystem they have in other AGORA2 strains.

reaction | equation | compartment | EC | gene rule | PMID
23PDE2: 2,3-Cyclic UMP 3-nucleotidohydrolase | 2,3-cyclic UMP(1-) + H2O => 3-UMP(2-) + H+ | cytoplasm | 3.1.4.16 | Paeniclostridium_sordellii_8483__.RAST.CDS.1449 or Paeniclostridium_sordellii_8483__.RAST.CDS.3234 | -
23PDE4: 2,3-Cyclic CMP 3-nucleotidohydrolase | 2,3-Cyclic CMP + H2O => 3-cmp + H+ | cytoplasm | 3.1.4.16 | Paeniclostridium_sordellii_8483__.RAST.CDS.1449 or Paeniclostridium_sordellii_8483__.RAST.CDS.3234 | -
23PDE7: 2,3-Cyclic AMP 3-nucleotidohydrolase | 2,3-Cyclic AMP + H2O => 3-AMP(2-) + H+ | cytoplasm | 3.1.4.16 | Paeniclostridium_sordellii_8483__.RAST.CDS.1449 or Paeniclostridium_sordellii_8483__.RAST.CDS.3234 | -
23PDE9: 2,3-Cyclic GMP 3-nucleotidohydrolase | 2,3-Cyclic GMP + H2O => 3-GMP + H+ | cytoplasm | 3.1.4.16 | Paeniclostridium_sordellii_8483__.RAST.CDS.1449 or Paeniclostridium_sordellii_8483__.RAST.CDS.3234 | -
ADK1: Adenylate Kinase | AMP + ATP <=> 2 ADP | cytoplasm | 2.7.4.3 | Paeniclostridium_sordellii_8483__.RAST.CDS.322 | -
ADK2: adenylate kinase (Inorganic triphosphate) | AMP + triphosphate(5-) <=> ADP + Diphosphate | cytoplasm | 2.7.4.3 | Paeniclostridium_sordellii_8483__.RAST.CDS.322 | -
ADPRDP: ADPribose Diphosphatase | ADPribose + H2O => AMP + 2 H+ + alpha-D-Ribose 5-phosphate | cytoplasm | 3.6.1.13 | Paeniclostridium_sordellii_8483__.RAST.CDS.15 | -
ADSS: Adenylosuccinate Synthase | L-aspartate + GTP + IMP => N6-(1,2-Dicarboxyethyl)-AMP + GDP + 2 H+ + phosphate | cytoplasm | 6.3.4.4 | Paeniclostridium_sordellii_8483__.RAST.CDS.1257 | -
BPNT: 3, 5-Bisphosphate Nucleotidase | H2O + adenosine 3,5-bismonophosphate(4-) => AMP + phosphate | cytoplasm | 3.1.3.7, 3.1.3.97 | - | -
CYTDK1: ATPcytidine 5-Phosphotransferase | ATP + Cytidine => ADP + CMP + H+ | cytoplasm | 2.7.1.213, 2.7.1.48 | Paeniclostridium_sordellii_8483__.RAST.CDS.6 or Paeniclostridium_sordellii_8483__.RAST.CDS.2746 | -
CYTDK2: cytidine kinase (GTP) | Cytidine + GTP => CMP + GDP + H+ | cytoplasm | 2.7.1.213, 2.7.1.48 | Paeniclostridium_sordellii_8483__.RAST.CDS.6 or Paeniclostridium_sordellii_8483__.RAST.CDS.2746 | -
CYTK1: Cytidylate Kinase (CMP) | ATP + CMP <=> ADP + CDP | cytoplasm | 2.7.4.14, 2.7.4.25 | - | -
NDPK3: Nucleoside-Diphosphate Kinase (ATP:CDP) | ATP + CDP <=> ADP + CTP | cytoplasm | 2.7.4.6 | - | -
RNTR3: ribonucleoside-triphosphate reductase (CTP) | CTP + Reduced thioredoxin => dCTP + H2O + Oxidized thioredoxin | cytoplasm | 1.17.4.2 | Paeniclostridium_sordellii_8483__.RAST.CDS.2145 or Paeniclostridium_sordellii_8483__.RAST.CDS.421 | -
DADNK: Deoxyadenosine Kinase | ATP + 2-deoxyadenosine => ADP + dAMP(2-) + H+ | cytoplasm | 2.7.1.145, 2.7.1.74, 2.7.1.76 | (Paeniclostridium_sordellii_8483__.RAST.CDS.1941 or Paeniclostridium_sordellii_8483__.RAST.CDS.1940) and (Paeniclostridium_sordellii_8483__.RAST.CDS.1941 or Paeniclostridium_sordellii_8483__.RAST.CDS.1940) | -
r0345: ATP:AMP Phosphotransferase Ec:2.7.4.11 | ATP + dAMP(2-) <=> ADP + dADP | cytoplasm | 2.7.4.11 | Paeniclostridium_sordellii_8483__.RAST.CDS.322 | -
GK2: guanylate kinase (GMPdATP) | dATP + GMP <=> dADP + GDP | cytoplasm | 2.7.4.8 | Paeniclostridium_sordellii_8483__.RAST.CDS.77 | -
DURIK1: Deoxyuridine Kinase (ATP:Deoxyuridine) | ATP + Deoxyuridine => ADP + dUMP + H+ | cytoplasm | 2.7.1.145, 2.7.1.21 | Paeniclostridium_sordellii_8483__.RAST.CDS.2523 | -
DURIPP: Deoxyuridine Phosphorylase | Deoxyuridine + phosphate <=> 2-Deoxy-D-ribose 1-phosphate + uracil | cytoplasm | 2.4.2.1, 2.4.2.2, 2.4.2.3, 2.4.2.4 | Paeniclostridium_sordellii_8483__.RAST.CDS.285 or Paeniclostridium_sordellii_8483__.RAST.CDS.2197 or Paeniclostridium_sordellii_8483__.RAST.CDS.11 or Paeniclostridium_sordellii_8483__.RAST.CDS.1466 or Paeniclostridium_sordellii_8483__.RAST.CDS.10 or Paeniclostridium_sordellii_8483__.RAST.CDS.283 | -
IMPD: IMP Dehydrogenase | H2O + IMP + NAD+ => H+ + NADH + Xanthosine 5-phosphate | cytoplasm | 1.1.1.205 | Paeniclostridium_sordellii_8483__.RAST.CDS.2341 or Paeniclostridium_sordellii_8483__.RAST.CDS.1949 or Paeniclostridium_sordellii_8483__.RAST.CDS.2504 | -
GMPS2: GMP Synthase | ATP + L-glutamine + H2O + Xanthosine 5-phosphate => AMP + L-glutamate + GMP + 2 H+ + Diphosphate | cytoplasm | 6.3.5.2 | Paeniclostridium_sordellii_8483__.RAST.CDS.1950 | -
GK1: Guanylate Kinase (GMP:ATP) | ATP + GMP <=> ADP + GDP | cytoplasm | 2.7.4.8 | Paeniclostridium_sordellii_8483__.RAST.CDS.77 | -
NDPK1: Nucleoside-Diphosphate Kinase (ATP:GDP) | ATP + GDP <=> ADP + GTP | cytoplasm | 2.7.4.6 | - | -
NDPK2: Nucleoside-Diphosphate Kinase (ATP:UDP) | ATP + UDP <=> ADP + UTP | cytoplasm | 2.7.4.6 | - | -
CYTDK4: UTPcytidine 5-phosphotransferase | Cytidine + UTP => CMP + H+ + UDP | cytoplasm | 2.7.1.48 | Paeniclostridium_sordellii_8483__.RAST.CDS.6 or Paeniclostridium_sordellii_8483__.RAST.CDS.2746 | -
RNTR4: ribonucleoside-triphosphate reductase (UTP) | Reduced thioredoxin + UTP => dUTP + H2O + Oxidized thioredoxin | cytoplasm | 1.17.4.2 | Paeniclostridium_sordellii_8483__.RAST.CDS.2145 or Paeniclostridium_sordellii_8483__.RAST.CDS.421 | -
PUNP1: Purine-Nucleoside Phosphorylase (Adenosine) | Adenosine + phosphate <=> Adenine + alpha-D-Ribose 1-phosphate | cytoplasm | 2.4.2.1 | Paeniclostridium_sordellii_8483__.RAST.CDS.285 or Paeniclostridium_sordellii_8483__.RAST.CDS.2197 or Paeniclostridium_sordellii_8483__.RAST.CDS.11 or Paeniclostridium_sordellii_8483__.RAST.CDS.1466 | -
PUNP7: Purine-Nucleoside Phosphorylase (Xanthosine) | phosphate + xanthosine <=> alpha-D-Ribose 1-phosphate + Xanthine | cytoplasm | 2.4.2.-, 2.4.2.1 | Paeniclostridium_sordellii_8483__.RAST.CDS.285 or Paeniclostridium_sordellii_8483__.RAST.CDS.2197 or Paeniclostridium_sordellii_8483__.RAST.CDS.11 or Paeniclostridium_sordellii_8483__.RAST.CDS.1466 | -
RNTR1: ribonucleoside-triphosphate reductase (ATP) | ATP + Reduced thioredoxin => dATP + H2O + Oxidized thioredoxin | cytoplasm | 1.17.4.2 | Paeniclostridium_sordellii_8483__.RAST.CDS.421 or Paeniclostridium_sordellii_8483__.RAST.CDS.2145 | -
RNTR2: ribonucleoside-triphosphate reductase (GTP) | GTP + Reduced thioredoxin => dGTP + H2O + Oxidized thioredoxin | cytoplasm | 1.17.4.2 | Paeniclostridium_sordellii_8483__.RAST.CDS.421 or Paeniclostridium_sordellii_8483__.RAST.CDS.2145 | -
TMDK1: Thymidine Kinase (ATP:Thymidine) | ATP + Thymidine => ADP + dTMP + H+ | cytoplasm | 2.7.1.145, 2.7.1.21 | Paeniclostridium_sordellii_8483__.RAST.CDS.2523 | -
DTMPK: DTMP Kinase | ATP + dTMP => ADP + dTDP | cytoplasm | 2.7.4.12, 2.7.4.13, 2.7.4.9 | Paeniclostridium_sordellii_8483__.RAST.CDS.2582 | -
NDPK4: Nucleoside-Diphosphate Kinase (ATP:dTDP) | ATP + dTDP <=> ADP + dTTP | cytoplasm | 2.7.4.6 | - | -
UMPK: UMP Kinase | ATP + UMP <=> ADP + UDP | cytoplasm | 2.7.4.14, 2.7.4.22, 2.7.4.4 | - | -
r0456: ATP:Deoxyguanosine 5-Phosphotransferase | ATP + Deoxyguanosine => ADP + dGMP + H+ | cytoplasm | 2.7.1.113 | (Paeniclostridium_sordellii_8483__.RAST.CDS.1940 or Paeniclostridium_sordellii_8483__.RAST.CDS.1941) and (Paeniclostridium_sordellii_8483__.RAST.CDS.1940 or Paeniclostridium_sordellii_8483__.RAST.CDS.1941) | -
DGK1: Deoxyguanylate Kinase (dGMP:ATP) | ATP + dGMP <=> ADP + dGDP | cytoplasm | 2.7.4.12, 2.7.4.13, 2.7.4.8 | Paeniclostridium_sordellii_8483__.RAST.CDS.77 | -